Pyruvate metabolism in Streptococcus agalactiae FSL S3 062
Subsystem of AGORA2 Streptococcus agalactiae FSL S3 062, a genome-scale metabolic model of Streptococcus agalactiae FSL S3 062, version 2.01. It holds 20 reactions and 32 genes.

1. acetate kinase, EC 2.7.2.1
   Acetate + ATP <=> Acetyl phosphate + ADP  (cytosol)
   Genes: SAG0011_RS0109045 or WP_000047534.1

2. phosphotransacetylase, EC 2.3.1.8
   Acetyl-CoA + phosphate <=> Acetyl phosphate + CoA  (cytosol)
   Genes: SAG0011_RS0101025 or WP_042749495.1

3. (R)-Acetoin racemase
   (R)-Acetoin <=> (S)-Acetoin  (cytosol)
   Genes: WP_000106175.1 or SAG0011_RS0108385

4. alcohol dehydrogenase (glycerol), EC 1.1.1.1
   D-Glyceraldehyde + H+ + NADH <=> Glycerol + NAD+  (cytosol)
   Genes: WP_001200715.1

5. D-Lactate dehydrogenase irreversible, EC 1.1.2.4, 1.1.2.5
   2 Ferricytochrome c + D-lactate => 2 Ferrocytochrome C + 2 H+ + Pyruvate  (cytosol)
   Genes: SAG0011_RS0101660

6. 2-aceto-2-hydroxybutanoate synthase, EC 2.2.1.6
   2-Oxobutanoate + H+ + Pyruvate => (S)-2-Aceto-2-hydroxybutanoate + CO2  (cytosol)
   Genes: WP_017768142.1

7. D-Lactate Dehydrogenase, EC 1.1.1.28
   D-lactate + NAD+ <=> H+ + NADH + Pyruvate  (cytosol)
   Genes: SAG0011_RS0101660 or SAG0011_RS0101660

8. pyruvate formate lyase, EC 2.3.1.54
   CoA + Pyruvate => Acetyl-CoA + Formate  (cytosol)
   Genes: (SAG0011_RS0111170 or SAG0011_RS0104585) or (SAG0011_RS0106505 or SAG0011_RS0104555)

9. acetaldehyde dehydrogenase (acetylating), EC 1.2.1.10
   Acetaldehyde + CoA + NAD+ <=> Acetyl-CoA + H+ + NADH  (cytosol)

10. Acetyl-CoA:carbon-dioxide ligase (ADP-forming), EC 6.4.1.2
   Acetyl-CoA + Carboxybiotin-carboxyl-carrier protein => Holocarboxylase (biotin covalent bound to Lys residue of apoC) + Malonyl-CoA  (cytosol)
   Genes: SAG0011_RS0108685 and SAG0011_RS0108690

11. S lactate acetaldehyde lyase formate forming
   L-lactate => Acetaldehyde + Formate  (cytosol)
   Genes: SAG0011_RS0103665

12. D-lactate dehydrogenase, EC 1.1.2.4
   D-lactate + Ubiquinone-8 => Pyruvate + Ubiquinol-8  (cytosol)
   Genes: SAG0011_RS0101660

13. Lactoylglutathione Lyase, EC 4.4.1.5
   Reduced glutathione + methylglyoxal => (R)-S-lactoylglutathionate(1-)  (cytosol)
   Genes: SAG0011_RS0109485 or WP_001116200.1

14. L-Lactate dehydrogenase, irreversible
   2 Ferricytochrome c + L-lactate => 2 Ferrocytochrome C + 2 H+ + Pyruvate  (cytosol)
   Genes: QOR44_RS04470 [WP_000127487.1] or WP_000197053.1 or SAG0011_RS0110115 or SAG0011_RS0100535

15. L-Lactate dehydrogenase (ubiquinone), EC 1.1.2.3
   L-lactate + Ubiquinone-8 => Pyruvate + Ubiquinol-8  (cytosol)
   Genes: QOR44_RS04470 [WP_000127487.1] or WP_000197053.1 or SAG0011_RS0110115 or SAG0011_RS0100535

16. L-Lactate dehydrogenase (menaquinone), EC 1.1.2.3
   L-lactate + Menaquinone 8 => Menaquinol 8 + Pyruvate  (cytosol)
   Genes: SAG0011_RS0110115 or SAG0011_RS0100535 or WP_000197053.1 or QOR44_RS04470 [WP_000127487.1]

17. Malic Enzyme (NADP), EC 1.1.1.40
   L-malate + NADP+ => CO2 + NADPH + Pyruvate  (cytosol)
   Genes: SAG0011_RS0107340

18. phosphoenolpyruvate carboxylase, reversible, EC 4.1.1.31
   H+ + Oxaloacetate + phosphate <=> CO2 + H2O + Phosphoenolpyruvate  (cytosol)
   Genes: WP_000019272.1 or SAG0011_RS0105035

19. Dihydroxyacetone phosphotransferase, EC 2.7.1.121
   glycerone + Phosphoenolpyruvate => Dihydroxyacetone phosphate + Pyruvate  (cytosol)
   Genes: SAG0011_RS0107765 or SAG0011_RS0107765 or SAG0011_RS0107770 or SAG0011_RS0107775

20. Pyrophosphate:acetate phosphotransferase
   Acetate + Diphosphate => Acetyl phosphate + phosphate  (cytosol)
   Genes: arcC [WP_001074357.1] or SAG0011_RS0103390 or WP_000237851.1 or SAG0011_RS0108630